reductive TCA cycle I in an organism or community that the file does not name
Subsystem of Coproplasma_stercorigallinarum_corn_gapFilled_adapted (ParkinsonLab/Chicken_microbiome), a genome-scale metabolic model of an organism or community that the file does not name. It holds 15 reactions and 3 genes.

1. citrate hydroxymutase (rxn00973_c0), EC 4.2.1.3, 4.2.1.4
   Citrate ⇌ Isocitrate  (cytosol)
   Genes: k141_1074_5795_3690

2. Isocitrate:NADP+ oxidoreductase (decarboxylating) (rxn00198_c0), EC 1.1.1.42
   NADP + Isocitrate → CO2 + NADPH + 2-Oxoglutarate  (cytosol)
   Genes: k141_139_25_1221

3. Isocitrate:NADP+ oxidoreductase (decarboxylating) (rxn01387_c0), EC 1.1.1.42
   NADP + Isocitrate ⇌ H+ + NADPH + Oxalosuccinate  (cytosol)
   Genes: k141_139_25_1221

4. oxalosuccinate carboxy-lyase (2-oxoglutarate-forming) (rxn00199_c0), EC 1.1.1.42
   H+ + Oxalosuccinate → CO2 + 2-Oxoglutarate  (cytosol)
   Genes: k141_139_25_1221

5. Isocitrate:NADP+ oxidoreductase (rxn15278_c0), EC 1.1.1.42
   NADP + D-threo-Isocitric acid ⇌ H+ + NADPH + Oxalosuccinate  (cytosol)
   Genes: k141_139_25_1221

6. Isocitrate:NADP+ oxidoreductase (rxn15279_c0), EC 1.1.1.42
   NADP + D-erythro-Isocitric acid ⇌ H+ + NADPH + Oxalosuccinate  (cytosol)
   Genes: k141_139_25_1221

7. isocitrate hydro-lyase (cis-aconitate-forming) (rxn01388_c0), EC 4.2.1.3, 4.2.1.4
   Isocitrate ⇌ H2O + cis-Aconitate  (cytosol)
   Genes: k141_1074_5795_3690

8. citrate hydro-lyase (cis-aconitate-forming) (rxn00974_c0), EC 4.2.1.3, 4.2.1.4
   Citrate ⇌ H2O + cis-Aconitate  (cytosol)
   Genes: k141_1074_5795_3690

9. isocitrate hydro-lyase (cis-aconitate-forming) (rxn15280_c0), EC 4.2.1.3, 4.2.1.4
   D-threo-Isocitric acid ⇌ H2O + cis-Aconitate  (cytosol)
   Genes: k141_1074_5795_3690

10. isocitrate hydro-lyase (cis-aconitate-forming) (rxn15281_c0), EC 4.2.1.3, 4.2.1.4
   D-erythro-Isocitric acid ⇌ H2O + cis-Aconitate  (cytosol)
   Genes: k141_1074_5795_3690

11. pyruvate ferredoxin oxidoreductase (rxn05938_c0), EC 1.2.7.1
   CO2 + H+ + Acetyl-CoA + 2 Reducedferredoxin ⇌ Pyruvate + CoA + 2 Oxidizedferredoxin  (cytosol)
   Genes: k141_852_3830_294

12. citrate hydroxymutase (rxn15171_c0), EC 4.2.1.3, 4.2.1.4
   Citrate ⇌ D-threo-Isocitric acid  (cytosol)
   Genes: k141_1074_5795_3690

13. Isocitrate:NADP+ oxidoreductase (decarboxylating) (rxn15022_c0), EC 1.1.1.42
   NADP + D-threo-Isocitric acid → CO2 + NADPH + 2-Oxoglutarate  (cytosol)
   Genes: k141_139_25_1221

14. citrate hydroxymutase (rxn15172_c0), EC 4.2.1.3, 4.2.1.4
   Citrate ⇌ D-erythro-Isocitric acid  (cytosol)
   Genes: k141_1074_5795_3690

15. Isocitrate:NADP+ oxidoreductase (decarboxylating) (rxn15023_c0), EC 1.1.1.42
   NADP + D-erythro-Isocitric acid → CO2 + NADPH + 2-Oxoglutarate  (cytosol)
   Genes: k141_139_25_1221